Transport in Escherichia coli str. K-12 substr. MG1655 (part 1 of 3)
Subsystem of eciML1515-isozyme (HanhanXioyoge/ECOMAP), a genome-scale metabolic model of Escherichia coli str. K-12 substr. MG1655. It holds 315 reactions and 207 genes.
The model file names no subsystems; reactions are grouped by the subsystem or pathway that their identifiers have in BiGG, VMH, KEGG or MetaCyc, so a group may be only a fragment of its pathway.

reaction | equation | compartment | EC | gene rule | PMID
3NTD2pp_EXP_1: 3'-nucleotidase (UMP) (periplasm) | 3 UMP [periplasm] + H2O [periplasm] + 1.78869 prot_pool [cytosol] => Phosphate [periplasm] + Uridine [periplasm] | several | 3.1.3.6 | cpdB | -
3NTD2pp_EXP_2: 3'-nucleotidase (UMP) (periplasm) | 3 UMP [periplasm] + H2O [periplasm] + 1.24846 prot_pool [cytosol] => Phosphate [periplasm] + Uridine [periplasm] | several | 3.1.3.6 | phoA | -
3NTD4pp_EXP_1: 3'-nucleotidase (CMP) (periplasm) | 3 CMP [periplasm] + H2O [periplasm] + 1.78869 prot_pool [cytosol] => Cytidine [periplasm] + Phosphate [periplasm] | several | 3.1.3.6 | cpdB | -
3NTD4pp_EXP_2: 3'-nucleotidase (CMP) (periplasm) | 3 CMP [periplasm] + H2O [periplasm] + 1.24846 prot_pool [cytosol] => Cytidine [periplasm] + Phosphate [periplasm] | several | 3.1.3.6 | phoA | -
3NTD4pp_EXP_3: 3'-nucleotidase (CMP) (periplasm) | 3 CMP [periplasm] + H2O [periplasm] + 1.24846 prot_pool [cytosol] => Cytidine [periplasm] + Phosphate [periplasm] | several | 3.1.3.6 | phoA | -
3NTD7pp_EXP_1: 3'-nucleotidase (AMP) (periplasm) | 3 AMP [periplasm] + H2O [periplasm] + 1.78869 prot_pool [cytosol] => Adenosine [periplasm] + Phosphate [periplasm] | several | 3.1.3.6 | cpdB | -
3NTD7pp_EXP_2: 3'-nucleotidase (AMP) (periplasm) | 3 AMP [periplasm] + H2O [periplasm] + 1.24846 prot_pool [cytosol] => Adenosine [periplasm] + Phosphate [periplasm] | several | 3.1.3.6 | phoA | -
3NTD9pp_EXP_1: 3'-nucleotidase (GMP) (periplasm) | Guanosine 3 phosphate [periplasm] + H2O [periplasm] + 1.78869 prot_pool [cytosol] => Guanosine [periplasm] + Phosphate [periplasm] | several | 3.1.3.6 | cpdB | -
3NTD9pp_EXP_2: 3'-nucleotidase (GMP) (periplasm) | Guanosine 3 phosphate [periplasm] + H2O [periplasm] + 1.24846 prot_pool [cytosol] => Guanosine [periplasm] + Phosphate [periplasm] | several | 3.1.3.6 | phoA | -
ACGAptspp_EXP_1: N-Acetyl-D-glucosamine transport via PEP:Pyr PTS  (periplasm) | N-Acetyl-D-glucosamine [periplasm] + Phosphoenolpyruvate [cytosol] + 0.184027 prot_pool [cytosol] => N-Acetyl-D-glucosamine 6-phosphate [cytosol] + Pyruvate [cytosol] | several | - | ptsI and crr and ptsH and ptsG | -
ACGAptspp_EXP_2: N-Acetyl-D-glucosamine transport via PEP:Pyr PTS  (periplasm) | N-Acetyl-D-glucosamine [periplasm] + Phosphoenolpyruvate [cytosol] + 0.183272 prot_pool [cytosol] => N-Acetyl-D-glucosamine 6-phosphate [cytosol] + Pyruvate [cytosol] | several | - | ptsH and ptsI and nagE | -
ARBTptspp_EXP_1: Arbutin transport via PEP:Pyr PTS (periplasm) | Arbutin [periplasm] + Phosphoenolpyruvate [cytosol] + 0.18085 prot_pool [cytosol] => Arbutin 6-phosphate [cytosol] + Pyruvate [cytosol] | several | - | bglF and ptsI and ptsH | -
ARBTptspp_EXP_2: Arbutin transport via PEP:Pyr PTS (periplasm) | Arbutin [periplasm] + Phosphoenolpyruvate [cytosol] + 0.160763 prot_pool [cytosol] => Arbutin 6-phosphate [cytosol] + Pyruvate [cytosol] | several | - | ascF and ptsI and ptsH | -
ARGabcpp_EXP_1: L-arginine transport via ABC system (periplasm) | L-Arginine [periplasm] + ATP [cytosol] + H2O [cytosol] + 3.25367 prot_pool [cytosol] => ADP [cytosol] + L-Arginine [cytosol] + H+ [cytosol] + Phosphate [cytosol] | several | 3.6.3.21 | hisQ and hisP and argT and hisM | -
ARGabcpp_EXP_2: L-arginine transport via ABC system (periplasm) | L-Arginine [periplasm] + ATP [cytosol] + H2O [cytosol] + 3.32102 prot_pool [cytosol] => ADP [cytosol] + L-Arginine [cytosol] + H+ [cytosol] + Phosphate [cytosol] | several | 3.6.3.21 | artP and artJ and artI and artQ and artM | -
ATPS4rpp_EXP_1: ATP synthase (four protons for one ATP) (periplasm) | ADP [cytosol] + 4 H+ [periplasm] + Phosphate [cytosol] + 3.34693 prot_pool [cytosol] => ATP [cytosol] + H2O [cytosol] + 3 H+ [cytosol] | several | 3.6.3.14 | atpI and atpC and atpG and atpH and atpA and atpD and atpB and atpF and atpE | -
ATPS4rpp_EXP_2: ATP synthase (four protons for one ATP) (periplasm) | ADP [cytosol] + 4 H+ [periplasm] + Phosphate [cytosol] + 7.36124 prot_pool [cytosol] => ATP [cytosol] + H2O [cytosol] + 3 H+ [cytosol] | several | 3.6.3.14 | atpC and atpG and atpH and atpA and atpD and atpB and atpF and atpE | -
ATPS4rpp_REV_EXP_1: ATP synthase (four protons for one ATP) (periplasm) (reversible) | ATP [cytosol] + H2O [cytosol] + 3 H+ [cytosol] + 0.234872 prot_pool [cytosol] => ADP [cytosol] + 4 H+ [periplasm] + Phosphate [cytosol] | several | 3.6.3.14 | atpI and atpC and atpG and atpH and atpA and atpD and atpB and atpF and atpE | -
ATPS4rpp_REV_EXP_2: ATP synthase (four protons for one ATP) (periplasm) (reversible) | ATP [cytosol] + H2O [cytosol] + 3 H+ [cytosol] + 0.516578 prot_pool [cytosol] => ADP [cytosol] + 4 H+ [periplasm] + Phosphate [cytosol] | several | 3.6.3.14 | atpC and atpG and atpH and atpA and atpD and atpB and atpF and atpE | -
BUTSO3abcpp_EXP_1: Butanesulfonate transport via ABC system (periplasm) | ATP [cytosol] + Butanesulfonate [periplasm] + H2O [cytosol] + 3.37094 prot_pool [cytosol] => ADP [cytosol] + Butanesulfonate [cytosol] + H+ [cytosol] + Phosphate [cytosol] | several | - | ssuC and ssuB and ssuA | -
BUTSO3abcpp_EXP_2: Butanesulfonate transport via ABC system (periplasm) | ATP [cytosol] + Butanesulfonate [periplasm] + H2O [cytosol] + 4.49291 prot_pool [cytosol] => ADP [cytosol] + Butanesulfonate [cytosol] + H+ [cytosol] + Phosphate [cytosol] | several | - | tauB and tauA and tauC | -
CELBpts_EXP_1: Cellobiose transport via PEPPyr PTS | Cellobiose [extracellular space] + Phosphoenolpyruvate [cytosol] + 0.160763 prot_pool [cytosol] => 6-Phospho-beta-D-glucosyl-(1,4)-D-glucose [cytosol] + Pyruvate [cytosol] | several | - | ascF and ptsI and ptsH | -
CELBpts_EXP_2: Cellobiose transport via PEPPyr PTS | Cellobiose [extracellular space] + Phosphoenolpyruvate [cytosol] + 0.188678 prot_pool [cytosol] => 6-Phospho-beta-D-glucosyl-(1,4)-D-glucose [cytosol] + Pyruvate [cytosol] | several | - | ptsI and chbB and chbC and chbA and ptsH | -
CYTBDpp_EXP_1: Cytochrome oxidase bd (ubiquinol-8: 2 protons) (periplasm) | 2 H+ [cytosol] + 0.5 O2 [cytosol] + Ubiquinol-8 [cytosol] + 6.78721 prot_pool [cytosol] => H2O [cytosol] + 2 H+ [periplasm] + Ubiquinone-8 [cytosol] | several | - | appC and appB | -
CYTBDpp_EXP_2: Cytochrome oxidase bd (ubiquinol-8: 2 protons) (periplasm) | 2 H+ [cytosol] + 0.5 O2 [cytosol] + Ubiquinol-8 [cytosol] + 4.48857 prot_pool [cytosol] => H2O [cytosol] + 2 H+ [periplasm] + Ubiquinone-8 [cytosol] | several | - | cydB and cydA and cydX | -
DSBAO1: DsbA protein reoxidation reaction (aerobic) | Periplasmic protein disulfide isomerase I (reduced) [periplasm] + Ubiquinone-8 [cytosol] + 1.31508 prot_pool [cytosol] => Periplasmic protein disulfide isomerase I (oxidized) [periplasm] + Ubiquinol-8 [cytosol] | several | - | dsbB and dsbA | -
DSBCGT: DsbC:glutathione thiotransferase | Protein disulfide isomerase II (oxidized) [periplasm] + 2 Reduced glutathione [periplasm] + 0.246405 prot_pool [cytosol] => Protein disulfide isomerase II (reduced) [periplasm] + Oxidized glutathione [periplasm] | several | - | dsbC | -
DSBGGT: DsbG:glutathione thiotransferase | Periplasmic disulfide isomerase/thiol-disulphide oxidase (oxidized) [periplasm] + 2 Reduced glutathione [periplasm] + 0.207133 prot_pool [cytosol] => Periplasmic disulfide isomerase/thiol-disulphide oxidase (reduced) [periplasm] + Oxidized glutathione [periplasm] | several | - | dsbG | -
FEROpp_EXP_1: Ferroxidase | 4 Fe2+ [periplasm] + 4 H+ [periplasm] + O2 [periplasm] + 0.994304 prot_pool [cytosol] => 4 Iron (Fe3+) [periplasm] + 2 H2O [periplasm] | several | 1.16.3.1 | cueO | -
FEROpp_EXP_2: Ferroxidase | 4 Fe2+ [periplasm] + 4 H+ [periplasm] + O2 [periplasm] + 0.325158 prot_pool [cytosol] => 4 Iron (Fe3+) [periplasm] + 2 H2O [periplasm] | several | 1.16.3.1 | bfr | -
G1PPpp_EXP_1: Glucose-1-phosphatase | D-Glucose 1-phosphate [periplasm] + H2O [periplasm] + 0.108459 prot_pool [cytosol] => D-Glucose [periplasm] + Phosphate [periplasm] | several | 3.1.3.10 | agp | -
GLCDpp_EXP_1: Glucose dehydrogenase (ubiquinone-8 as acceptor) (periplasm) | D-Glucose [periplasm] + H2O [periplasm] + Ubiquinone-8 [cytosol] + 0.00624259 prot_pool [cytosol] => D-Gluconate [periplasm] + H+ [periplasm] + Ubiquinol-8 [cytosol] | several | - | gcd | -
GLCDpp_EXP_2: Glucose dehydrogenase (ubiquinone-8 as acceptor) (periplasm) | D-Glucose [periplasm] + H2O [periplasm] + Ubiquinone-8 [cytosol] + 0.0753146 prot_pool [cytosol] => D-Gluconate [periplasm] + H+ [periplasm] + Ubiquinol-8 [cytosol] | several | - | yliI | -
GLCptspp_EXP_1: D-glucose transport via PEP:Pyr PTS (periplasm) | D-Glucose [periplasm] + Phosphoenolpyruvate [cytosol] + 0.19176 prot_pool [cytosol] => D-Glucose 6-phosphate [cytosol] + Pyruvate [cytosol] | several | - | malX and ptsH and crr and ptsI | -
GLCptspp_EXP_2: D-glucose transport via PEP:Pyr PTS (periplasm) | D-Glucose [periplasm] + Phosphoenolpyruvate [cytosol] + 0.184027 prot_pool [cytosol] => D-Glucose 6-phosphate [cytosol] + Pyruvate [cytosol] | several | - | ptsG and ptsI and ptsH and crr | -
GLCptspp_EXP_3: D-glucose transport via PEP:Pyr PTS (periplasm) | D-Glucose [periplasm] + Phosphoenolpyruvate [cytosol] + 0.21614 prot_pool [cytosol] => D-Glucose 6-phosphate [cytosol] + Pyruvate [cytosol] | several | - | manZ and ptsH and manY and manX and ptsI | -
G1PPpp_EXP_2: Glucose-1-phosphatase | D-Glucose 1-phosphate [periplasm] + H2O [periplasm] + 0.117377 prot_pool [cytosol] => D-Glucose [periplasm] + Phosphate [periplasm] | several | 3.1.3.10 | phoA | -
G2PPpp_EXP_1: Glycerol 2-phosphate phosphatase (periplasmic) | Glycerol 2-phosphate [periplasm] + H2O [periplasm] + 0.790691 prot_pool [cytosol] => Glycerol [periplasm] + Phosphate [periplasm] | several | 3.1.3.19 | aphA | -
CLPNS120pp_REV_EXP_1: Cardiolipin synthase (periplasmic, n-C12:0) (reversible) | Cardiolipin (tetradodecanoyl, n-C12:0) [periplasm] + Glycerol [periplasm] + 0.709625 prot_pool [cytosol] => 2 Phosphatidylglycerol (didodecanoyl, n-C12:0) [periplasm] | several | - | clsB | -
CLPNS120pp_EXP_1: Cardiolipin synthase (periplasmic, n-C12:0) | 2 Phosphatidylglycerol (didodecanoyl, n-C12:0) [periplasm] + 1.26261 prot_pool [cytosol] => Cardiolipin (tetradodecanoyl, n-C12:0) [periplasm] + Glycerol [periplasm] | several | - | clsB | -
CLPNS120pp_REV_EXP_2: Cardiolipin synthase (periplasmic, n-C12:0) (reversible) | Cardiolipin (tetradodecanoyl, n-C12:0) [periplasm] + Glycerol [periplasm] + 0.383494 prot_pool [cytosol] => 2 Phosphatidylglycerol (didodecanoyl, n-C12:0) [periplasm] | several | - | clsA | -
CLPNS120pp_EXP_2: Cardiolipin synthase (periplasmic, n-C12:0) | 2 Phosphatidylglycerol (didodecanoyl, n-C12:0) [periplasm] + 1.22113 prot_pool [cytosol] => Cardiolipin (tetradodecanoyl, n-C12:0) [periplasm] + Glycerol [periplasm] | several | - | clsA | -
CLPNS140pp_REV_EXP_1: Cardiolipin synthase (periplasmic, n-C14:0) (reversible) | Cardiolipin (tetratetradecanoyl, n-C14:0) [periplasm] + Glycerol [periplasm] + 0.383494 prot_pool [cytosol] => 2 Phosphatidylglycerol (ditetradecanoyl, n-C14:0) [periplasm] | several | - | clsA | -
CLPNS140pp_EXP_1: Cardiolipin synthase (periplasmic, n-C14:0) | 2 Phosphatidylglycerol (ditetradecanoyl, n-C14:0) [periplasm] + 5.4782 prot_pool [cytosol] => Cardiolipin (tetratetradecanoyl, n-C14:0) [periplasm] + Glycerol [periplasm] | several | - | clsA | -
CLPNS140pp_REV_EXP_2: Cardiolipin synthase (periplasmic, n-C14:0) (reversible) | Cardiolipin (tetratetradecanoyl, n-C14:0) [periplasm] + Glycerol [periplasm] + 0.709625 prot_pool [cytosol] => 2 Phosphatidylglycerol (ditetradecanoyl, n-C14:0) [periplasm] | several | - | clsB | -
CLPNS140pp_EXP_2: Cardiolipin synthase (periplasmic, n-C14:0) | 2 Phosphatidylglycerol (ditetradecanoyl, n-C14:0) [periplasm] + 6.17232 prot_pool [cytosol] => Cardiolipin (tetratetradecanoyl, n-C14:0) [periplasm] + Glycerol [periplasm] | several | - | clsB | -
CLPNS141pp_REV_EXP_1: Cardiolipin synthase (periplasmic, n-C14:1) (reversible) | Cardiolipin (tetratetradec-7-enoyl, n-C14:1) [periplasm] + Glycerol [periplasm] + 0.383494 prot_pool [cytosol] => 2 Phosphatidylglycerol (ditetradec-7-enoyl, n-C14:1) [periplasm] | several | - | clsA | -
CLPNS141pp_EXP_1: Cardiolipin synthase (periplasmic, n-C14:1) | 2 Phosphatidylglycerol (ditetradec-7-enoyl, n-C14:1) [periplasm] + 0.845548 prot_pool [cytosol] => Cardiolipin (tetratetradec-7-enoyl, n-C14:1) [periplasm] + Glycerol [periplasm] | several | - | clsA | -
CLPNS141pp_REV_EXP_2: Cardiolipin synthase (periplasmic, n-C14:1) (reversible) | Cardiolipin (tetratetradec-7-enoyl, n-C14:1) [periplasm] + Glycerol [periplasm] + 0.709625 prot_pool [cytosol] => 2 Phosphatidylglycerol (ditetradec-7-enoyl, n-C14:1) [periplasm] | several | - | clsB | -
CLPNS141pp_EXP_2: Cardiolipin synthase (periplasmic, n-C14:1) | 2 Phosphatidylglycerol (ditetradec-7-enoyl, n-C14:1) [periplasm] + 1.27435 prot_pool [cytosol] => Cardiolipin (tetratetradec-7-enoyl, n-C14:1) [periplasm] + Glycerol [periplasm] | several | - | clsB | -
CLPNS160pp_REV_EXP_1: Cardiolipin synthase (periplasmic, n-C16:0) (reversible) | Cardiolipin (tetrahexadecanoyl, n-C16:0) [periplasm] + Glycerol [periplasm] + 0.709625 prot_pool [cytosol] => 2 Phosphatidylglycerol (dihexadecanoyl, n-C16:0) [periplasm] | several | - | clsB | -
CLPNS160pp_EXP_1: Cardiolipin synthase (periplasmic, n-C16:0) | 2 Phosphatidylglycerol (dihexadecanoyl, n-C16:0) [periplasm] + 6.84122 prot_pool [cytosol] => Cardiolipin (tetrahexadecanoyl, n-C16:0) [periplasm] + Glycerol [periplasm] | several | - | clsB | -
CLPNS160pp_REV_EXP_2: Cardiolipin synthase (periplasmic, n-C16:0) (reversible) | Cardiolipin (tetrahexadecanoyl, n-C16:0) [periplasm] + Glycerol [periplasm] + 0.383494 prot_pool [cytosol] => 2 Phosphatidylglycerol (dihexadecanoyl, n-C16:0) [periplasm] | several | - | clsA | -
CLPNS160pp_EXP_2: Cardiolipin synthase (periplasmic, n-C16:0) | 2 Phosphatidylglycerol (dihexadecanoyl, n-C16:0) [periplasm] + 6.36517 prot_pool [cytosol] => Cardiolipin (tetrahexadecanoyl, n-C16:0) [periplasm] + Glycerol [periplasm] | several | - | clsA | -
CLPNS161pp_REV_EXP_1: Cardiolipin synthase (periplasmic, n-C16:1) (reversible) | Cardiolipin (tetrahexadec-9-enoyl, n-C16:1) [periplasm] + Glycerol [periplasm] + 0.383494 prot_pool [cytosol] => 2 Phosphatidylglycerol (dihexadec-9-enoyl, n-C16:1) [periplasm] | several | - | clsA | -
CLPNS161pp_EXP_1: Cardiolipin synthase (periplasmic, n-C16:1) | 2 Phosphatidylglycerol (dihexadec-9-enoyl, n-C16:1) [periplasm] + 11.4499 prot_pool [cytosol] => Cardiolipin (tetrahexadec-9-enoyl, n-C16:1) [periplasm] + Glycerol [periplasm] | several | - | clsA | -
CLPNS161pp_REV_EXP_2: Cardiolipin synthase (periplasmic, n-C16:1) (reversible) | Cardiolipin (tetrahexadec-9-enoyl, n-C16:1) [periplasm] + Glycerol [periplasm] + 0.709625 prot_pool [cytosol] => 2 Phosphatidylglycerol (dihexadec-9-enoyl, n-C16:1) [periplasm] | several | - | clsB | -
CLPNS161pp_EXP_2: Cardiolipin synthase (periplasmic, n-C16:1) | 2 Phosphatidylglycerol (dihexadec-9-enoyl, n-C16:1) [periplasm] + 9.94862 prot_pool [cytosol] => Cardiolipin (tetrahexadec-9-enoyl, n-C16:1) [periplasm] + Glycerol [periplasm] | several | - | clsB | -
CLPNS180pp_REV_EXP_1: Cardiolipin synthase (periplasmic, n-C18:0) (reversible) | Cardiolipin (tetraoctadecanoyl, n-C18:0) [periplasm] + Glycerol [periplasm] + 0.383494 prot_pool [cytosol] => 2 Phosphatidylglycerol (dioctadecanoyl, n-C18:0) [periplasm] | several | - | clsA | -
CLPNS180pp_EXP_1: Cardiolipin synthase (periplasmic, n-C18:0) | 2 Phosphatidylglycerol (dioctadecanoyl, n-C18:0) [periplasm] + 11.4499 prot_pool [cytosol] => Cardiolipin (tetraoctadecanoyl, n-C18:0) [periplasm] + Glycerol [periplasm] | several | - | clsA | -
CLPNS180pp_REV_EXP_2: Cardiolipin synthase (periplasmic, n-C18:0) (reversible) | Cardiolipin (tetraoctadecanoyl, n-C18:0) [periplasm] + Glycerol [periplasm] + 0.709625 prot_pool [cytosol] => 2 Phosphatidylglycerol (dioctadecanoyl, n-C18:0) [periplasm] | several | - | clsB | -
CLPNS180pp_EXP_2: Cardiolipin synthase (periplasmic, n-C18:0) | 2 Phosphatidylglycerol (dioctadecanoyl, n-C18:0) [periplasm] + 9.94862 prot_pool [cytosol] => Cardiolipin (tetraoctadecanoyl, n-C18:0) [periplasm] + Glycerol [periplasm] | several | - | clsB | -
CLPNS181pp_REV_EXP_1: Cardiolipin synthase (periplasmic, n-C18:1) (reversible) | Cardiolipin (tetraoctadec-11-enoyl, n-C18:1) [periplasm] + Glycerol [periplasm] + 0.383494 prot_pool [cytosol] => 2 Phosphatidylglycerol (dioctadec-11-enoyl, n-C18:1) [periplasm] | several | - | clsA | -
CLPNS181pp_EXP_1: Cardiolipin synthase (periplasmic, n-C18:1) | 2 Phosphatidylglycerol (dioctadec-11-enoyl, n-C18:1) [periplasm] + 11.4499 prot_pool [cytosol] => Cardiolipin (tetraoctadec-11-enoyl, n-C18:1) [periplasm] + Glycerol [periplasm] | several | - | clsA | -
CLPNS181pp_REV_EXP_2: Cardiolipin synthase (periplasmic, n-C18:1) (reversible) | Cardiolipin (tetraoctadec-11-enoyl, n-C18:1) [periplasm] + Glycerol [periplasm] + 0.709625 prot_pool [cytosol] => 2 Phosphatidylglycerol (dioctadec-11-enoyl, n-C18:1) [periplasm] | several | - | clsB | -
CLPNS181pp_EXP_2: Cardiolipin synthase (periplasmic, n-C18:1) | 2 Phosphatidylglycerol (dioctadec-11-enoyl, n-C18:1) [periplasm] + 9.94862 prot_pool [cytosol] => Cardiolipin (tetraoctadec-11-enoyl, n-C18:1) [periplasm] + Glycerol [periplasm] | several | - | clsB | -
G2PPpp_EXP_2: Glycerol 2-phosphate phosphatase (periplasmic) | Glycerol 2-phosphate [periplasm] + H2O [periplasm] + 0.267068 prot_pool [cytosol] => Glycerol [periplasm] + Phosphate [periplasm] | several | 3.1.3.19 | phoA | -
GALabcpp_EXP_1: D-galactose transport via ABC system (periplasm) | ATP [cytosol] + D-Galactose [periplasm] + H2O [cytosol] + 2.92124 prot_pool [cytosol] => ADP [cytosol] + D-Galactose [cytosol] + H+ [cytosol] + Phosphate [cytosol] | several | 3.6.3.17 | mglC and mglA and mglB | -
GALabcpp_EXP_2: D-galactose transport via ABC system (periplasm) | ATP [cytosol] + D-Galactose [periplasm] + H2O [cytosol] + 1.6149 prot_pool [cytosol] => ADP [cytosol] + D-Galactose [cytosol] + H+ [cytosol] + Phosphate [cytosol] | several | 3.6.3.17 | ytfQ and ytfT and ytfR and yjfF | -
GLYBabcpp_EXP_1: Glycine betaine transport via ABC system (periplasm) | ATP [cytosol] + Glycine betaine [periplasm] + H2O [cytosol] + 0.426289 prot_pool [cytosol] => ADP [cytosol] + Glycine betaine [cytosol] + H+ [cytosol] + Phosphate [cytosol] | several | - | osmF and yehX and yehY and yehW | -
GLYBabcpp_EXP_2: Glycine betaine transport via ABC system (periplasm) | ATP [cytosol] + Glycine betaine [periplasm] + H2O [cytosol] + 0.272144 prot_pool [cytosol] => ADP [cytosol] + Glycine betaine [cytosol] + H+ [cytosol] + Phosphate [cytosol] | several | - | proV and proX and proW | -
HYD1pp_EXP_1: Hydrogenase (ubiquinone-8: 2 protons) (periplasm) | Hydrogen [cytosol] + 2 H+ [cytosol] + Ubiquinone-8 [cytosol] + 1.89831 prot_pool [cytosol] => 2 H+ [periplasm] + Ubiquinol-8 [cytosol] | several | - | hyaB and hyaC and hyaA | -
HYD1pp_EXP_2: Hydrogenase (ubiquinone-8: 2 protons) (periplasm) | Hydrogen [cytosol] + 2 H+ [cytosol] + Ubiquinone-8 [cytosol] + 1.42884 prot_pool [cytosol] => 2 H+ [periplasm] + Ubiquinol-8 [cytosol] | several | - | hybC and hybO and hybA and hybB | -
HYD1pp_EXP_3: Hydrogenase (ubiquinone-8: 2 protons) (periplasm) | Hydrogen [cytosol] + 2 H+ [cytosol] + Ubiquinone-8 [cytosol] + 3.2839 prot_pool [cytosol] => 2 H+ [periplasm] + Ubiquinol-8 [cytosol] | several | - | hycD and hycC and hycB and hycF and hycE and hycG | -
ISETACabcpp_EXP_1: Isethionate transport via ABC system (periplasm) | ATP [cytosol] + H2O [cytosol] + Isethionic acid [periplasm] + 2.8906 prot_pool [cytosol] => ADP [cytosol] + H+ [cytosol] + Isethionic acid [cytosol] + Phosphate [cytosol] | several | - | tauA and tauB and tauC | -
ISETACabcpp_EXP_2: Isethionate transport via ABC system (periplasm) | ATP [cytosol] + H2O [cytosol] + Isethionic acid [periplasm] + 2.16312 prot_pool [cytosol] => ADP [cytosol] + H+ [cytosol] + Isethionic acid [cytosol] + Phosphate [cytosol] | several | - | ssuB and ssuC and ssuA | -
Kabcpp_EXP_1: Potassium ABC transporter (periplasm) | ATP [cytosol] + H2O [cytosol] + Potassium [periplasm] + 0.481444 prot_pool [cytosol] => ADP [cytosol] + H+ [cytosol] + Potassium [cytosol] + Phosphate [cytosol] | several | 3.6.3.10, 3.6.3.12 | kdpA and kdpB and kdpC | -
Kabcpp_EXP_2: Potassium ABC transporter (periplasm) | ATP [cytosol] + H2O [cytosol] + Potassium [periplasm] + 0.491197 prot_pool [cytosol] => ADP [cytosol] + H+ [cytosol] + Potassium [cytosol] + Phosphate [cytosol] | several | 3.6.3.10, 3.6.3.12 | kdpA and kdpC and kdpB and kdpF | -
LEUabcpp_EXP_1: L-leucine transport via ABC system (periplasm) | ATP [cytosol] + H2O [cytosol] + L-Leucine [periplasm] + 2.69552 prot_pool [cytosol] => ADP [cytosol] + H+ [cytosol] + L-Leucine [cytosol] + Phosphate [cytosol] | several | - | livG and livJ and livH and livF and livM | -
LEUabcpp_EXP_2: L-leucine transport via ABC system (periplasm) | ATP [cytosol] + H2O [cytosol] + L-Leucine [periplasm] + 2.61439 prot_pool [cytosol] => ADP [cytosol] + H+ [cytosol] + L-Leucine [cytosol] + Phosphate [cytosol] | several | - | livK and livM and livG and livH and livF | -
MNLptspp_EXP_1: Mannitol transport via PEP:Pyr PTS (periplasm) | D-Mannitol [periplasm] + Phosphoenolpyruvate [cytosol] + 0.182785 prot_pool [cytosol] => D-Mannitol 1-phosphate [cytosol] + Pyruvate [cytosol] | several | - | ptsH and mtlA and ptsI | -
MNLptspp_EXP_2: Mannitol transport via PEP:Pyr PTS (periplasm) | D-Mannitol [periplasm] + Phosphoenolpyruvate [cytosol] + 0.178945 prot_pool [cytosol] => D-Mannitol 1-phosphate [cytosol] + Pyruvate [cytosol] | several | - | ptsH and cmtB and cmtA and ptsI | -
MNLptspp_EXP_3: Mannitol transport via PEP:Pyr PTS (periplasm) | D-Mannitol [periplasm] + Phosphoenolpyruvate [cytosol] + 0.181802 prot_pool [cytosol] => D-Mannitol 1-phosphate [cytosol] + Pyruvate [cytosol] | several | - | ptsH and srlB and srlA and srlE and ptsI | -
MOBDabcpp_EXP_1: Molybdate transport via ABC system (periplasm) | ATP [cytosol] + H2O [cytosol] + Molybdate [periplasm] + 0.533399 prot_pool [cytosol] => ADP [cytosol] + H+ [cytosol] + Molybdate [cytosol] + Phosphate [cytosol] | several | 3.6.3.29 | modB and modC and modA | -
MOBDabcpp_EXP_2: Molybdate transport via ABC system (periplasm) | ATP [cytosol] + H2O [cytosol] + Molybdate [periplasm] + 1.36325 prot_pool [cytosol] => ADP [cytosol] + H+ [cytosol] + Molybdate [cytosol] + Phosphate [cytosol] | several | 3.6.3.29 | cysA and cysW and cysU and sbp | -
MOBDabcpp_EXP_3: Molybdate transport via ABC system (periplasm) | ATP [cytosol] + H2O [cytosol] + Molybdate [periplasm] + 0.578367 prot_pool [cytosol] => ADP [cytosol] + H+ [cytosol] + Molybdate [cytosol] + Phosphate [cytosol] | several | 3.6.3.29 | cysP and cysA and cysW and cysU | -
MPTG_EXP_1: Murein polymerizing transglycosylase | 2 Undecaprenyl-diphospho-N-acetylmuramoyl-(N-acetylglucosamine)-L-ala-D-glu-meso-2,6-diaminopimeloyl-D-ala-D-ala [cytosol] + 11.4139 prot_pool [cytosol] => 2 H+ [cytosol] + Two linked disacharide pentapeptide murein units (uncrosslinked, middle of chain) [periplasm] + 2 Undecaprenyl diphosphate [cytosol] | several | - | murJ and ftsW and mtgA | -
MCTP1App_EXP_1: Murein crosslinking transpeptidase 1A:(A2pm->D-ala) (periplasm) | Two linked disacharide pentapeptide murein units (uncrosslinked, middle of chain) [periplasm] + 7.92951 prot_pool [cytosol] => D-Alanine [periplasm] + Two disacharide linked murein units, pentapeptide crosslinked tetrapeptide (A2pm->D-ala) (middle of chain) [periplasm] | several | - | mrdA and ftsI and mrcA | -
MDDCP1pp_EXP_1: Murein D,D-carboxypeptidase (murein5px4p) (periplasm) | H2O [periplasm] + Two disacharide linked murein units, pentapeptide crosslinked tetrapeptide (A2pm->D-ala) (middle of chain) [periplasm] + 4.57243 prot_pool [cytosol] => D-Alanine [periplasm] + Two disacharide linked murein units, tetrapeptide corsslinked tetrapeptide (A2pm->D-ala) (middle of chain) [periplasm] | several | 3.4.16.4 | dacA | -
MDDEP1pp_EXP_1: Murein D,D-endopeptidase (murein4px4p) (periplasm) | H2O [periplasm] + Two disacharide linked murein units, tetrapeptide corsslinked tetrapeptide (A2pm->D-ala) (middle of chain) [periplasm] + 0.0012733 prot_pool [cytosol] => Two linked disacharide tetrapeptide murein units (uncrosslinked, middle of chain) [periplasm] | several | - | dacB | -
MLDCP1Bpp_EXP_1: Murein L,D-carboxypeptidase (murein4p4p) (periplasm) | H2O [periplasm] + Two linked disacharide tetrapeptide murein units (uncrosslinked, middle of chain) [periplasm] + 0.117729 prot_pool [cytosol] => D-Alanine [periplasm] + Two linked disacharide tetrapeptide and tripeptide murein units (uncrosslinked, middle of chain) [periplasm] | several | 3.4.17.13 | ldtD | -
MLDCP2Bpp_EXP_1: Murein L,D-carboxypeptidase (murein4p3p) (periplasm) | H2O [periplasm] + Two linked disacharide tetrapeptide and tripeptide murein units (uncrosslinked, middle of chain) [periplasm] + 0.0601319 prot_pool [cytosol] => D-Alanine [periplasm] + Two linked disacharide tripeptide murein units (uncrosslinked, middle of chain) [periplasm] | several | 3.4.17.13 | ldtC | -
MLTGY3pp_EXP_1: Murein lytic transglycosylase (murein3p3p) (periplasm) | Two linked disacharide tripeptide murein units (uncrosslinked, middle of chain) [periplasm] + 0.783686 prot_pool [cytosol] => 2 N-Acetyl-D-glucosamine(anhydrous)N-Acetylmuramyl-tripeptide [periplasm] | several | - | slt | -
AGM3PApp_EXP_1: N-Acetyl-D-glucosamine(anhydrous)N-Acetylmuramyl-tripeptide amidase (periplasm) | N-Acetyl-D-glucosamine(anhydrous)N-Acetylmuramyl-tripeptide [periplasm] + H2O [periplasm] + 43.6378 prot_pool [cytosol] => L-alanine-D-glutamate-meso-2,6-diaminoheptanedioate [periplasm] + N-Acetyl-D-glucosamine(anhydrous)N-Acetylmuramic acid [periplasm] | several | - | amiB | -
3PEPTabcpp_EXP_1: Tripeptide (LalaDgluMdap) transport via ABC system (periplasm) | L-alanine-D-glutamate-meso-2,6-diaminoheptanedioate [periplasm] + ATP [cytosol] + H2O [cytosol] + 0.266814 prot_pool [cytosol] => L-alanine-D-glutamate-meso-2,6-diaminoheptanedioate [cytosol] + ADP [cytosol] + H+ [cytosol] + Phosphate [cytosol] | several | - | oppC and oppF and oppB and mppA and oppD | -
3PEPTabcpp_EXP_2: Tripeptide (LalaDgluMdap) transport via ABC system (periplasm) | L-alanine-D-glutamate-meso-2,6-diaminoheptanedioate [periplasm] + ATP [cytosol] + H2O [cytosol] + 2.83732 prot_pool [cytosol] => L-alanine-D-glutamate-meso-2,6-diaminoheptanedioate [cytosol] + ADP [cytosol] + H+ [cytosol] + Phosphate [cytosol] | several | - | yejA and yejF and yejB and yejE | -
3PEPTabcpp_EXP_3: Tripeptide (LalaDgluMdap) transport via ABC system (periplasm) | L-alanine-D-glutamate-meso-2,6-diaminoheptanedioate [periplasm] + ATP [cytosol] + H2O [cytosol] + 0.268142 prot_pool [cytosol] => L-alanine-D-glutamate-meso-2,6-diaminoheptanedioate [cytosol] + ADP [cytosol] + H+ [cytosol] + Phosphate [cytosol] | several | - | oppC and oppF and oppD and oppB and oppA | -
AGM3PApp_EXP_2: N-Acetyl-D-glucosamine(anhydrous)N-Acetylmuramyl-tripeptide amidase (periplasm) | N-Acetyl-D-glucosamine(anhydrous)N-Acetylmuramyl-tripeptide [periplasm] + H2O [periplasm] + 28.5662 prot_pool [cytosol] => L-alanine-D-glutamate-meso-2,6-diaminoheptanedioate [periplasm] + N-Acetyl-D-glucosamine(anhydrous)N-Acetylmuramic acid [periplasm] | several | - | amiA | -
AGM3PApp_EXP_3: N-Acetyl-D-glucosamine(anhydrous)N-Acetylmuramyl-tripeptide amidase (periplasm) | N-Acetyl-D-glucosamine(anhydrous)N-Acetylmuramyl-tripeptide [periplasm] + H2O [periplasm] + 41.4998 prot_pool [cytosol] => L-alanine-D-glutamate-meso-2,6-diaminoheptanedioate [periplasm] + N-Acetyl-D-glucosamine(anhydrous)N-Acetylmuramic acid [periplasm] | several | - | amiC | -
AGM3PApp_EXP_4: N-Acetyl-D-glucosamine(anhydrous)N-Acetylmuramyl-tripeptide amidase (periplasm) | N-Acetyl-D-glucosamine(anhydrous)N-Acetylmuramyl-tripeptide [periplasm] + H2O [periplasm] + 28.257 prot_pool [cytosol] => L-alanine-D-glutamate-meso-2,6-diaminoheptanedioate [periplasm] + N-Acetyl-D-glucosamine(anhydrous)N-Acetylmuramic acid [periplasm] | several | - | amiD | -
MLTGY3pp_EXP_2: Murein lytic transglycosylase (murein3p3p) (periplasm) | Two linked disacharide tripeptide murein units (uncrosslinked, middle of chain) [periplasm] + 0.431741 prot_pool [cytosol] => 2 N-Acetyl-D-glucosamine(anhydrous)N-Acetylmuramyl-tripeptide [periplasm] | several | - | mltA | -
MLTGY3pp_EXP_3: Murein lytic transglycosylase (murein3p3p) (periplasm) | Two linked disacharide tripeptide murein units (uncrosslinked, middle of chain) [periplasm] + 0.430085 prot_pool [cytosol] => 2 N-Acetyl-D-glucosamine(anhydrous)N-Acetylmuramyl-tripeptide [periplasm] | several | - | mltB | -
MLTGY3pp_EXP_4: Murein lytic transglycosylase (murein3p3p) (periplasm) | Two linked disacharide tripeptide murein units (uncrosslinked, middle of chain) [periplasm] + 0.237468 prot_pool [cytosol] => 2 N-Acetyl-D-glucosamine(anhydrous)N-Acetylmuramyl-tripeptide [periplasm] | several | - | emtA | -
MLTGY3pp_EXP_5: Murein lytic transglycosylase (murein3p3p) (periplasm) | Two linked disacharide tripeptide murein units (uncrosslinked, middle of chain) [periplasm] + 0.428558 prot_pool [cytosol] => 2 N-Acetyl-D-glucosamine(anhydrous)N-Acetylmuramyl-tripeptide [periplasm] | several | - | mltC | -
MLTGY3pp_EXP_6: Murein lytic transglycosylase (murein3p3p) (periplasm) | Two linked disacharide tripeptide murein units (uncrosslinked, middle of chain) [periplasm] + 0.622885 prot_pool [cytosol] => 2 N-Acetyl-D-glucosamine(anhydrous)N-Acetylmuramyl-tripeptide [periplasm] | several | - | mltF | -
MLTGY3pp_EXP_7: Murein lytic transglycosylase (murein3p3p) (periplasm) | Two linked disacharide tripeptide murein units (uncrosslinked, middle of chain) [periplasm] + 0.527959 prot_pool [cytosol] => 2 N-Acetyl-D-glucosamine(anhydrous)N-Acetylmuramyl-tripeptide [periplasm] | several | - | mltD | -
MLTGY3pp_EXP_8: Murein lytic transglycosylase (murein3p3p) (periplasm) | Two linked disacharide tripeptide murein units (uncrosslinked, middle of chain) [periplasm] + 0.00173597 prot_pool [cytosol] => 2 N-Acetyl-D-glucosamine(anhydrous)N-Acetylmuramyl-tripeptide [periplasm] | several | - | mltG | -
MLDCP2Bpp_EXP_2: Murein L,D-carboxypeptidase (murein4p3p) (periplasm) | H2O [periplasm] + Two linked disacharide tetrapeptide and tripeptide murein units (uncrosslinked, middle of chain) [periplasm] + 0.0578559 prot_pool [cytosol] => D-Alanine [periplasm] + Two linked disacharide tripeptide murein units (uncrosslinked, middle of chain) [periplasm] | several | 3.4.17.13 | ldtB | -
MLDCP2Bpp_EXP_3: Murein L,D-carboxypeptidase (murein4p3p) (periplasm) | H2O [periplasm] + Two linked disacharide tetrapeptide and tripeptide murein units (uncrosslinked, middle of chain) [periplasm] + 0.0597413 prot_pool [cytosol] => D-Alanine [periplasm] + Two linked disacharide tripeptide murein units (uncrosslinked, middle of chain) [periplasm] | several | 3.4.17.13 | ldtA | -
MLDCP2Bpp_EXP_4: Murein L,D-carboxypeptidase (murein4p3p) (periplasm) | H2O [periplasm] + Two linked disacharide tetrapeptide and tripeptide murein units (uncrosslinked, middle of chain) [periplasm] + 0.0626424 prot_pool [cytosol] => D-Alanine [periplasm] + Two linked disacharide tripeptide murein units (uncrosslinked, middle of chain) [periplasm] | several | 3.4.17.13 | ldtE | -
MLDCP2Bpp_EXP_5: Murein L,D-carboxypeptidase (murein4p3p) (periplasm) | H2O [periplasm] + Two linked disacharide tetrapeptide and tripeptide murein units (uncrosslinked, middle of chain) [periplasm] + 0.117729 prot_pool [cytosol] => D-Alanine [periplasm] + Two linked disacharide tripeptide murein units (uncrosslinked, middle of chain) [periplasm] | several | 3.4.17.13 | ldtD | -
MLTGY2pp_EXP_1: Murein lytic transglycosylase (murein4p3p) (periplasm) | Two linked disacharide tetrapeptide and tripeptide murein units (uncrosslinked, middle of chain) [periplasm] + 0.428558 prot_pool [cytosol] => N-Acetyl-D-glucosamine(anhydrous)N-Acetylmuramyl-tripeptide [periplasm] + N-Acetyl-D-glucosamine(anhydrous)N-Acetylmuramyl-tetrapeptide [periplasm] | several | - | mltC | -
AGM4PApp_EXP_1: N-Acetyl-D-glucosamine(anhydrous)N-Acetylmuramyl-tetrapeptide amidase (periplasm) | N-Acetyl-D-glucosamine(anhydrous)N-Acetylmuramyl-tetrapeptide [periplasm] + H2O [periplasm] + 41.4998 prot_pool [cytosol] => L-alanine-D-glutamate-meso-2,6-diaminoheptanedioate-D-alanine [periplasm] + N-Acetyl-D-glucosamine(anhydrous)N-Acetylmuramic acid [periplasm] | several | - | amiC | -
4PEPTabcpp_EXP_1: Tetrapeptide (LalaDgluMdapDala) transport via ABC system (periplasm) | L-alanine-D-glutamate-meso-2,6-diaminoheptanedioate-D-alanine [periplasm] + ATP [cytosol] + H2O [cytosol] + 0.902583 prot_pool [cytosol] => L-alanine-D-glutamate-meso-2,6-diaminoheptanedioate-D-alanine [cytosol] + ADP [cytosol] + H+ [cytosol] + Phosphate [cytosol] | several | - | oppA and oppF and oppB and oppC and oppD | -
4PEPTabcpp_EXP_2: Tetrapeptide (LalaDgluMdapDala) transport via ABC system (periplasm) | L-alanine-D-glutamate-meso-2,6-diaminoheptanedioate-D-alanine [periplasm] + ATP [cytosol] + H2O [cytosol] + 3.78877 prot_pool [cytosol] => L-alanine-D-glutamate-meso-2,6-diaminoheptanedioate-D-alanine [cytosol] + ADP [cytosol] + H+ [cytosol] + Phosphate [cytosol] | several | - | yejA and yejF and yejB and yejE | -
AGM4PApp_EXP_2: N-Acetyl-D-glucosamine(anhydrous)N-Acetylmuramyl-tetrapeptide amidase (periplasm) | N-Acetyl-D-glucosamine(anhydrous)N-Acetylmuramyl-tetrapeptide [periplasm] + H2O [periplasm] + 43.6378 prot_pool [cytosol] => L-alanine-D-glutamate-meso-2,6-diaminoheptanedioate-D-alanine [periplasm] + N-Acetyl-D-glucosamine(anhydrous)N-Acetylmuramic acid [periplasm] | several | - | amiB | -
AGM4PApp_EXP_3: N-Acetyl-D-glucosamine(anhydrous)N-Acetylmuramyl-tetrapeptide amidase (periplasm) | N-Acetyl-D-glucosamine(anhydrous)N-Acetylmuramyl-tetrapeptide [periplasm] + H2O [periplasm] + 28.5662 prot_pool [cytosol] => L-alanine-D-glutamate-meso-2,6-diaminoheptanedioate-D-alanine [periplasm] + N-Acetyl-D-glucosamine(anhydrous)N-Acetylmuramic acid [periplasm] | several | - | amiA | -